AGORA2 Salmonella enterica subsp enterica serovar Pomona str ATCC 10729: Steroid metabolism
Organism: Salmonella enterica subsp enterica serovar Pomona str ATCC 10729
4 reactions and 6 genes.

1. 3alpha,7alpha,24-trihydroxy-5beta-cholestanoyl-CoA oxidoreductase (NAD)
   25(S)-trihydroxycoprostanoyl-CoA + NAD+ <-> 3a,7a-Dihydroxy-5b-24-oxocholestanoyl-CoA + H+ + NADH  (cytosol)
   Genes: SEEPO729_RS22085 or SEEPO729_RS06850

2. 11-Deoxycorticosterone ketol-isomerase
   11-deoxycorticosterone <-> 20-Hydroxy-3-oxopregn-4-en-21-al  (cytosol)
   Genes: SEEPO729_RS04425 or WP_000724126.1

3. 20Alpha-Hydroxycholesterol, Hydrogen-Donor:Oxygen Oxidoreductase (17-Alpha-Hydroxylating), EC 1.14.99.9
   20-hydroxycholesterol + H+ + NADPH + O2 -> 17Alpha,20Alpha-Dihydroxycholesterol + H2O + NADP+  (cytosol)
   Genes: WP_000209296.1

4. Steryl-Sulfatase, EC 3.1.6.2
   3beta-hydroxyandrost-5-en-17-one 3-sulfate(1-) + H2O -> 3beta-hydroxyandrost-5-en-17-one + H+ + sulfate  (cytosol)
   Genes: SEEPO729_RS18515

Genes: SEEPO729_RS22085, SEEPO729_RS06850, SEEPO729_RS04425, WP_000724126.1, WP_000209296.1, SEEPO729_RS18515